Generated by homology with MetaCyc database (JunGeng/Microbiota-D3): Bifidobacterium shunt
Organism: Lactobacillus gasseri ATCC 33323 = JCM 1131
12 reactions and 14 genes.

- (S)-lactate + NAD+ <-> NADH + H+ + pyruvate in the system. L-lactate dehydrogenase (EC 1.1.1.27), encoded by LGAS_RS07575 or LGAS_RS04175 or LGAS_RS01315.
- ATP + D-Glucose -> ADP + D-glucose-6-phosphate + H+ in the system. glucokinase;alpha-D-glucopyranose 6-kinase;ATP:D-glucose 6-phosphotransferase;hexokinase (EC 2.7.1.1, 2.7.1.2), encoded by LGAS_RS00965.
- D-glucose-6-phosphate <-> beta-D-fructofuranose 6-phosphate in the system. phosphohexose isomerase;phosphoglucose isomerase;glucose-6-phosphate isomerase;Glucose-6-phosphate isomerase;glucose 6-phosphate isomerase (EC 5.3.1.9), encoded by LGAS_RS06175.
- beta-D-fructofuranose 6-phosphate + phosphate -> acetyl phosphate + D-erythrose 4-phosphate + H2O in the system. fructose-6-phosphate phosphoketolase;D-fructose 6-phosphate phosphoketolase;D-fructose-6-phosphate D-erythrose-4-phosphate-lyase (adding phosphate acetyl-phosphate-forming) (EC 4.1.2.22), encoded by LGAS_RS02770.
- acetate + ATP <-> acetyl phosphate + ADP in the system. acetate kinase (EC 2.7.2.1), encoded by LGAS_RS06225 or LGAS_RS02115.
- 2-phospho-D-glycerate <-> phosphoenolpyruvate + H2O in the system. enolase;phosphoglycerate enolase;phosphopyruvate hydratase (EC 4.2.1.11), encoded by eno or eno.
- ADP + phosphoenolpyruvate + H+ -> ATP + pyruvate in the system. pyruvate kinase (EC 2.7.1.40), encoded by pyk.
- ribose-5-phosphate <-> D-ribulose 5-phosphate in the system. ribose-5-phosphate isomerase;ribose-5-phosphate isomerase A;ribose 5-phosphate isomerase (EC 5.3.1.6), encoded by rpiA.
- D-ribulose 5-phosphate <-> D-xylulose 5-phosphate in the system. ribulose-phosphate 3-epimerase;ribulose phosphate 3-epimerase;pentose-5-phosphate 3-epimerase (EC 5.1.3.1), encoded by rpe.
- phosphate + D-xylulose 5-phosphate -> acetyl phosphate + D-glyceraldehyde 3-phosphate + H2O in the system. xylulose-5-phosphate phosphoketolase;D-xylulose-5-phosphate D-glyceraldehyde-3-phosphate-lyase (adding phosphate acetyl-phosphate-forming);D-xylulose 5-phosphate phosphoketolase (EC 4.1.2.9), encoded by LGAS_RS02770.
- D-glyceraldehyde 3-phosphate + NAD+ + phosphate <-> 3-phospho-D-glyceroyl-phosphate + NADH + H+ in the system. glyceraldehyde-3-phosphate dehydrogenase;NAD-dependent glyceraldehyde-3-phosphate dehydrogenase;NAD+-dependent glyceraldehyde-3-phosphate dehydrogenase;glyceraldehyde 3-phosphate dehydrogenase (EC 1.2.1.12), encoded by gap.
- ATP + 3-phospho-D-glycerate <-> ADP + 3-phospho-D-glyceroyl-phosphate in the system. phosphoglycerate kinase;3-phosphoglycerate kinase (EC 2.7.2.3), encoded by LGAS_RS06420.